Nucleotide Salvage Pathway in an organism or community that the file does not name
Subsystem of 137 (SBRG/bigg_models), a genome-scale metabolic model of an organism or community that the file does not name. It holds 141 reactions and 78 genes.

- H2O + 2',3'-Cyclic UMP → H+ + 3'-UMP in the periplasm. 2',3'-cyclic-nucleotide phosphodiesterase (UMP) (periplasm) (EC 3.1.4.16), encoded by ECNA114_4436.
- H2O + 3'-UMP → Uridine + Phosphate in the periplasm. 3'-nucleotidase (UMP) (periplasm) (EC 3.1.3.6), encoded by ECNA114_4436.
- H2O + 2',3'-Cyclic CMP → H+ + 3'-cmp in the periplasm. 2',3'-cyclic-nucleotide phosphodiesterase (CMP) (periplasm) (EC 3.1.4.16), encoded by ECNA114_4436.
- H2O + 3'-cmp → Cytidine + Phosphate in the periplasm. 3'-nucleotidase (CMP) (periplasm) (EC 3.1.3.6), encoded by ECNA114_4436.
- H2O + 2',3'-Cyclic AMP → 3'-AMP + H+ in the periplasm. 2',3'-cyclic-nucleotide phosphodiesterase (AMP) (periplasm) (EC 3.1.4.16), encoded by ECNA114_4436.
- H2O + 3'-AMP → Phosphate + Adenosine in the periplasm. 3'-nucleotidase (AMP) (periplasm) (EC 3.1.3.6), encoded by ECNA114_4436.
- 2',3'-Cyclic GMP + H2O → H+ + 3'-GMP in the periplasm. 2',3'-cyclic-nucleotide phosphodiesterase (GMP) (periplasm) (EC 3.1.4.16), encoded by ECNA114_4436.
- H2O + 3'-GMP → Guanosine + Phosphate in the periplasm. 3'-nucleotidase (GMP) (periplasm) (EC 3.1.3.6), encoded by ECNA114_4436.
- ATP + AMP ⇌ 2 ADP in the cytosol. Adenylate kinase (EC 2.7.4.3), encoded by ECNA114_0453.
- GTP + AMP ⇌ ADP + GDP in the cytosol. Adentylate kinase (GTP) (EC 2.7.4.10, 2.7.4.4), encoded by ECNA114_0453.
- ATP → cAMP + Diphosphate in the cytosol. Adenylate cyclase (EC 4.6.1.1), encoded by ECNA114_3942.
- H2O + cAMP → AMP + H+ in the cytosol. 3',5'-cyclic-nucleotide phosphodiesterase (EC 3.1.4.17, 3.1.4.53), encoded by ECNA114_3660.
- H2O + ADPribose → alpha-D-Ribose 5-phosphate + AMP + 2 H+ in the cytosol. ADPribose diphosphatase (EC 3.6.1.13), encoded by ECNA114_3494 or ECNA114_3125.
- AMP + H2O → Adenine + alpha-D-Ribose 5-phosphate in the cytosol. AMP nucleosidase (EC 3.2.2.4), encoded by ECNA114_2056.
- H2O + Adenine + H+ → Hypoxanthine + Ammonium in the cytosol. Adenine deaminase (EC 3.5.4.2), encoded by ECNA114_3819.
- H2O + Hypoxanthine + NAD+ → NADH + Xanthine + H+ in the cytosol. Hypoxanthine dehydrogenase (EC 1.17.1.4), encoded by ECNA114_2907 and ECNA114_2908 and ECNA114_2909.
- Xanthosine + Phosphate ⇌ alpha-D-Ribose 1-phosphate + Xanthine in the cytosol. Purine-nucleoside phosphorylase (Xanthosine) (EC 2.4.2.-, 2.4.2.1), encoded by ECNA114_2483.
- Phosphate + Adenosine ⇌ Adenine + alpha-D-Ribose 1-phosphate in the cytosol. Purine-nucleoside phosphorylase (Adenosine) (EC 2.4.2.1), encoded by ECNA114_4626.
- Adenine + 5-Phospho-alpha-D-ribose 1-diphosphate → AMP + Diphosphate in the cytosol. Adenine phosphoribosyltransferase (EC 2.4.2.7, 2.4.2.8), encoded by ECNA114_0448.
- Deoxyadenosine + Phosphate ⇌ 2-Deoxy-D-ribose 1-phosphate + Adenine in the cytosol. Purine-nucleoside phosphorylase (Deoxyadenosine) (EC 2.4.2.1), encoded by ECNA114_4626.
- Phosphate + Deoxyuridine ⇌ 2-Deoxy-D-ribose 1-phosphate + Uracil in the cytosol. Deoxyuridine phosphorylase (EC 2.4.2.1, 2.4.2.2, 2.4.2.3), encoded by ECNA114_4624 or ECNA114_4626.
- Phosphate + Deoxyguanosine ⇌ 2-Deoxy-D-ribose 1-phosphate + Guanine in the cytosol. Purine-nucleoside phosphorylase (Deoxyguanosine) (EC 2.4.2.1, 2.4.2.4), encoded by ECNA114_2483 or ECNA114_4626.
- Phosphate + Deoxyinosine ⇌ 2-Deoxy-D-ribose 1-phosphate + Hypoxanthine in the cytosol. Purine-nucleoside phosphorylase (Deoxyinosine) (EC 2.4.2.1, 2.4.2.4), encoded by ECNA114_2483 or ECNA114_4626.
- Phosphate + Thymidine ⇌ Thymine + 2-Deoxy-D-ribose 1-phosphate in the cytosol. Thymidine phosphorylase (EC 2.4.2.2, 2.4.2.4), encoded by ECNA114_4624.
- Hypoxanthine + 5-Phospho-alpha-D-ribose 1-diphosphate → Diphosphate + IMP in the cytosol. Hypoxanthine phosphoribosyltransferase (Hypoxanthine) (EC 2.4.2.8), encoded by ECNA114_0258 or ECNA114_0117.
- H2O + IMP → Phosphate + Inosine in the cytosol. 5'-nucleotidase (IMP) (EC 3.1.3.5, 3.1.3.99), encoded by ECNA114_2782.
- H2O + Inosine → D-Ribose + Hypoxanthine in the cytosol. Inosine hydrolase (EC 3.2.2.1, 3.2.2.2, 3.2.2.8), encoded by ECNA114_0014.
- Phosphate + Inosine ⇌ Hypoxanthine + alpha-D-Ribose 1-phosphate in the cytosol. Purine-nucleoside phosphorylase (Inosine) (EC 2.4.2.1, 2.4.2.15), encoded by ECNA114_2483 or ECNA114_4626.
- Phosphate + Guanosine ⇌ Guanine + alpha-D-Ribose 1-phosphate in the cytosol. Purine-nucleoside phosphorylase (Guanosine) (EC 2.4.2.1, 2.4.2.15), encoded by ECNA114_2483 or ECNA114_4626.
- H2O + H+ + Guanine → Ammonium + Xanthine in the cytosol. Guanine deaminase (EC 3.5.4.3), encoded by ECNA114_2924.
- H2O + NAD+ + Xanthine → NADH + H+ + Urate in the cytosol. Xanthine dehydrogenase (EC 1.17.1.4), encoded by ECNA114_2907 and ECNA114_2908 and ECNA114_2909.
- 5-Phospho-alpha-D-ribose 1-diphosphate + Xanthine → Xanthosine 5'-phosphate + Diphosphate in the cytosol. Xanthine phosphoribosyltransferase (EC 2.4.2.22, 2.4.2.8), encoded by ECNA114_0258.
- Xanthosine 5'-phosphate + H2O → Xanthosine + Phosphate in the cytosol. 5'-nucleotidase (XMP) (EC 3.1.3.5), encoded by ECNA114_2782.
- H2O + Xanthosine → Xanthine + D-Ribose in the cytosol. Xanthosine hydrolase (EC 3.2.2.1), encoded by ECNA114_0014.
- Guanine + 5-Phospho-alpha-D-ribose 1-diphosphate → GMP + Diphosphate in the cytosol. Guanine phosphoribosyltransferase (EC 2.4.2.22, 2.4.2.7, 2.4.2.8), encoded by ECNA114_0258 or ECNA114_0117.
- ATP + GMP ⇌ ADP + GDP in the cytosol. Guanylate kinase (GMP:ATP) (EC 2.7.4.8), encoded by ECNA114_3792.
- H2O + GMP → Phosphate + Guanosine in the cytosol. 5'-nucleotidase (GMP) (EC 3.1.3.5), encoded by ECNA114_2782.
- Guanosine + ATP → ADP + H+ + GMP in the cytosol. Guanosine kinase (EC 2.7.1.73), encoded by ECNA114_0456.
- Phosphate + Uridine ⇌ alpha-D-Ribose 1-phosphate + Uracil in the cytosol. Pyrimidine-nucleoside phosphorylase (uracil) (EC 2.4.2.2, 2.4.2.3), encoded by ECNA114_4136.
- NAD+ + 5,6-dihydrouracil ⇌ Uracil + NADH + H+ in the cytosol. Dihydrouracil dehydrogenase (NAD) (EC 1.3.1.1), encoded by ECNA114_2237 and ECNA114_2236.
- Uracil + NADH + O2 + H+ → Ureidoacrylate peracid + NAD+ in the cytosol. Pyrimidine oxygenase, encoded by ECNA114_1083 and ECNA114_1078.
- H2O + Ureidoacrylate peracid → Carbamate + Peroxyaminoacrylate + H+ in the cytosol. Peroxyureidoacrylate hydrolase (EC 3.5.1.110), encoded by ECNA114_1082.
- 2 H+ + Carbamate → CO2 + Ammonium in the cytosol. Carbamate deaminase (EC 3.5.1.110, 4.2.1.104), spontaneous (no gene).
- NADH + Peroxyaminoacrylate → H2O + NAD+ + 3-Aminoacrylate in the cytosol. Peroxyaminoacrylate reductase, encoded by ECNA114_1081.
- H2O + 3-Aminoacrylate + H+ → Malonate semialdehyde + Ammonium in the cytosol. 3-aminoacrylate hydrolase (EC 3.5.1.-), encoded by ECNA114_1080.
- Malonate semialdehyde + H+ + NADPH → 3-Hydroxypropanoate + NADP+ in the cytosol. Malonic semialdehyde reductase (EC 1.1.1.-, 1.1.1.298), encoded by ECNA114_1079 or ECNA114_1620.
- Uracil + 5-Phospho-alpha-D-ribose 1-diphosphate → UMP + Diphosphate in the cytosol. Uracil phosphoribosyltransferase (EC 2.4.2.9), encoded by ECNA114_2571.
- H2O + UMP → Phosphate + Uridine in the cytosol. 5'-nucleotidase (UMP) (EC 3.1.3.5), encoded by ECNA114_2782 or ECNA114_4614.
- Uridine + GTP → GDP + UMP + H+ in the cytosol. Uridine kinase (GTP:Uridine) (EC 2.7.1.48), encoded by ECNA114_2164.
- UMP + ATP ⇌ UDP + ADP in the cytosol. UMP kinase (EC 2.7.4.14, 2.7.4.22, 2.7.4.4), encoded by ECNA114_0996 or ECNA114_0160.
- Inosine + ATP → IMP + ADP + H+ in the cytosol. Insosine kinase (EC 2.7.1.73), encoded by ECNA114_0456.
- H+ + 2 ATP → Diphosphate + P1,P4-Bis(5'-adenosyl) tetraphosphate in the cytosol. Ap4A synthetase (EC 2.7.7), encoded by ECNA114_2931.
- H2O + P1,P4-Bis(5'-adenosyl) tetraphosphate → 2 ADP + 2 H+ in the cytosol. Ap4A hydrolase (EC 3.6.1.41), encoded by ECNA114_0039.
- H2O + P1,P5-Bis(5'-adenosyl) pentaphosphate → 2 H+ + ADP + ATP in the cytosol. Ap5A hydrolase (EC 3.6.1.61), encoded by ECNA114_0039.
- H2O + ATP + H+ → ITP + Ammonium in the cytosol. ATP amine hydrolysis (spontaneous) (EC 3.5.4.17, 3.5.4.18), spontaneous (no gene).
- AMP + ITP ⇌ ADP + IDP in the cytosol. Adentylate kinase (ITP), encoded by ECNA114_0453.
- H2O + ITP → Phosphate + IDP + H+ in the cytosol. Nucleoside-triphosphatase (ITP) (EC 3.6.1, 3.6.1.5), encoded by ECNA114_4380 or ECNA114_4636.
- H2O + ITP → Diphosphate + H+ + IMP in the cytosol. Nucleoside triphosphate pyrophosphorylase (itp) (EC 3.6.1.-, 3.6.1.8, 3.6.1.9), encoded by ECNA114_3002.
- H2O + CMP → Cytosine + alpha-D-Ribose 5-phosphate in the cytosol. CMP nucleosidase (EC 3.2.2.10), no gene assigned.
- H2O + Cytosine + H+ → Uracil + Ammonium in the cytosol. Cytosine deaminase (EC 3.5.4.1), encoded by ECNA114_0324.
- CMP + ATP ⇌ ADP + CDP in the cytosol. Cytidylate kinase (CMP) (EC 2.7.4.14, 2.7.4.25), encoded by ECNA114_0996.
- ATP + CDP ⇌ ADP + CTP in the cytosol. Nucleoside-diphosphate kinase (ATP:CDP) (EC 2.7.4.6), encoded by ECNA114_2596 or ECNA114_0453.
- H2O + CTP → CDP + Phosphate + H+ in the cytosol. Nucleoside-triphosphatase (CTP) (EC 3.6.1.15, 3.6.1.5), encoded by ECNA114_4380.
- Reduced thioredoxin + CDP → H2O + dCDP + Oxidized thioredoxin in the cytosol. Ribonucleoside-diphosphate reductase (CDP) (EC 1.17.4.1), encoded by ((ECNA114_2327 and ECNA114_2328) and ECNA114_3919) or ((ECNA114_2327 and ECNA114_2328) and ECNA114_2655).
- dCMP + ATP ⇌ ADP + dCDP in the cytosol. Cytidylate kinase (dCMP) (EC 2.7.4.13, 2.7.4.14, 2.7.4.25), encoded by ECNA114_0996.
- ATP + dCDP ⇌ dCTP + ADP in the cytosol. Nucleoside-diphosphate kinase (ATP:dCDP) (EC 2.7.4.6), encoded by ECNA114_0453 or ECNA114_2596.
- H2O + dCTP + H+ → Ammonium + dUTP in the cytosol. DCTP deaminase (EC 3.5.4.13), encoded by ECNA114_2163.
- H2O + dUTP → dUMP + Diphosphate + H+ in the cytosol. DUTP diphosphatase (EC 3.6.1.-, 3.6.1.23, 3.6.1.9), encoded by ECNA114_3785 or ECNA114_2344.
- H2O + dUMP → Phosphate + Deoxyuridine in the cytosol. 5'-nucleotidase (dUMP) (EC 3.1.3.5, 3.1.3.89), encoded by ECNA114_2381 or ECNA114_2782 or ECNA114_4614.
- ATP + Deoxyuridine → dUMP + H+ + ADP in the cytosol. Deoxyuridine kinase (ATP:Deoxyuridine) (EC 2.7.1.145, 2.7.1.21), encoded by ECNA114_1409.
- dUMP + 5,10-Methylenetetrahydrofolate → dTMP + 7,8-Dihydrofolate in the cytosol. Thymidylate synthase (EC 2.1.1.45), encoded by ECNA114_2885.
- dTMP + ATP ⇌ dTDP + ADP in the cytosol. DTMP kinase (EC 2.7.4.12, 2.7.4.13, 2.7.4.9), encoded by ECNA114_1155.
- dTDP + ATP ⇌ dTTP + ADP in the cytosol. Nucleoside-diphosphate kinase (ATP:dTDP) (EC 2.7.4.6), encoded by ECNA114_0453 or ECNA114_2596.
- H2O + dTTP → dTMP + Diphosphate + H+ in the cytosol. Nucleoside triphosphate pyrophosphorylase (dttp) (EC 3.6.1.19, 3.6.1.9), encoded by ECNA114_2818 or ECNA114_2344.
- H2O + dTMP → Thymidine + Phosphate in the cytosol. 5'-nucleotidase (dTMP) (EC 3.1.3.35, 3.1.3.5, 3.1.3.89), encoded by ECNA114_2381 or ECNA114_2782 or ECNA114_4614.
- ATP + Thymidine → dTMP + H+ + ADP in the cytosol. Thymidine kinase (ATP:thymidine) (EC 2.7.1.145, 2.7.1.21), encoded by ECNA114_1409.
- dUMP + ATP ⇌ ADP + dUDP in the cytosol. Uridylate kinase (dUMP) (EC 2.7.4.13, 2.7.4.4, 2.7.4.9), encoded by ECNA114_0160.
- ATP + dUDP ⇌ ADP + dUTP in the cytosol. Nucleoside-diphosphate kinase (ATP:dUDP) (EC 2.7.4.6), encoded by ECNA114_2596 or ECNA114_0453.
- H2O + dCTP → H+ + dCMP + Diphosphate in the cytosol. Nucleoside triphosphate pyrophosphorylase (dctp) (EC 3.6.1.12, 3.6.1.65, 3.6.1.9), encoded by ECNA114_2818 or ECNA114_2344 or ECNA114_1805.
- H2O + dCMP → Deoxycytidine + Phosphate in the cytosol. 5'-nucleotidase (dCMP) (EC 3.1.3.5, 3.1.3.89), encoded by ECNA114_2782 or ECNA114_2381.
- H2O + H+ + Deoxycytidine → Ammonium + Deoxyuridine in the cytosol. Deoxycytidine deaminase (EC 3.5.4.5), encoded by ECNA114_2233.
- CDP + glutaredoxin (reduced) → H2O + dCDP + glutaredoxin (oxidized) in the cytosol. Ribonucleoside-diphosphate reductase (CDP) (glutaredoxin), encoded by (ECNA114_0791 and (ECNA114_2707 and ECNA114_2708)) or (ECNA114_3763 and (ECNA114_2707 and ECNA114_2708)) or (ECNA114_1701 and (ECNA114_2707 and ECNA114_2708)) or (ECNA114_1122 and (ECNA114_2707 and ECNA114_2708)).
- H2O + CTP → CMP + Diphosphate + H+ in the cytosol. Nucleoside triphosphate pyrophosphorylase (ctp) (EC 3.6.1.65, 3.6.1.8, 3.6.1.9), encoded by ECNA114_1805 or ECNA114_2818.
- CTP + 2 Flavodoxin reduced + 2 H+ → H2O + dCTP + 2 flavodoxin semi oxidized in the cytosol. Ribonucleoside-triphosphate reductase (CTP) (flavodoxin), encoded by (ECNA114_0623 and ECNA114_4063 and ECNA114_4460 and ECNA114_4459) or (ECNA114_2937 and ECNA114_4063 and ECNA114_4460 and ECNA114_4459) or (ECNA114_0623 and ECNA114_4460) or (ECNA114_2937 and ECNA114_4460).
- H2O + P1,P4-Bis(5'-guanosyl) tetraphosphate → 2 GDP + 2 H+ in the cytosol. Gp4G hydrolase, encoded by ECNA114_0039.
- H2O + H+ + GTP → XTP + Ammonium in the cytosol. GTP amine hydrolysis (spontaneous), spontaneous (no gene).
- H2O + XTP → Phosphate + XDP + H+ in the cytosol. Nucleoside-triphosphatase (XTP) (EC 3.6.1), encoded by ECNA114_4636.
- H2O + XTP → Xanthosine 5'-phosphate + H+ + Diphosphate in the cytosol. Nucleoside triphosphate pyrophosphorylase (xtp) (EC 3.6.1.-, 3.6.1.66), encoded by ECNA114_3002.
- GTP → Diphosphate + 3',5'-Cyclic GMP in the cytosol. Guanylate cyclase (EC 4.6.1.1, 4.6.1.2), no gene assigned.
- H2O + 3',5'-Cyclic GMP → GMP + H+ in the cytosol. 3',5'-cyclic-nucleotide phosphodiesterase (EC 3.1.4.17, 3.1.4.35), encoded by ECNA114_3660.
- ATP + GDP ⇌ ADP + GTP in the cytosol. Nucleoside-diphosphate kinase (ATP:GDP) (EC 2.7.4.6), encoded by ECNA114_0453 or ECNA114_2596.
- UDP + ATP ⇌ ADP + UTP in the cytosol. Nucleoside-diphosphate kinase (ATP:UDP) (EC 2.7.4.6), encoded by ECNA114_0453 or ECNA114_2596.
- H2O + UTP → UMP + Diphosphate + H+ in the cytosol. Nucleoside triphosphate pyrophosphorylase (utp) (EC 3.6.1.8, 3.6.1.9), encoded by ECNA114_2818.
- 2 Flavodoxin reduced + UTP + 2 H+ → H2O + 2 flavodoxin semi oxidized + dUTP in the cytosol. Ribonucleoside-triphosphate reductase (UTP) (flavodoxin), encoded by (ECNA114_0623 and ECNA114_4063 and ECNA114_4460 and ECNA114_4459) or (ECNA114_2937 and ECNA114_4063 and ECNA114_4460 and ECNA114_4459) or (ECNA114_0623 and ECNA114_4460) or (ECNA114_2937 and ECNA114_4460).
- Nicotinate D-ribonucleotide + ATP + H+ ⇌ Diphosphate + Deamino-NAD+ in the cytosol. Nicotinate-nucleotide adenylyltransferase (EC 2.7.7.1, 2.7.7.18), encoded by ECNA114_0579.
- H2O + Xanthosine 5'-phosphate → Phosphate + Xanthosine in the periplasm. 5'-nucleotidase (XMP) (EC 3.1.3.5), encoded by ECNA114_0459 or ECNA114_4227.
- H2O + IMP → Inosine + Phosphate in the periplasm. 5'-nucleotidase (IMP) (EC 3.1.3.5, 3.1.3.99), encoded by ECNA114_0459 or ECNA114_4227.
- H2O + dIMP → Phosphate + Deoxyinosine in the periplasm. 5'-nucleotidase (dIMP) (periplasm), encoded by ECNA114_0459 or ECNA114_4227.
- H2O + dUMP → Deoxyuridine + Phosphate in the periplasm. 5'-nucleotidase (dUMP) (EC 3.1.3.5, 3.1.3.89), encoded by ECNA114_0459 or ECNA114_4227.
- UMP + H2O → Phosphate + Uridine in the periplasm. 5'-nucleotidase (UMP) (EC 3.1.3.5), encoded by ECNA114_0459 or ECNA114_4227.
- H2O + dCMP → Phosphate + Deoxycytidine in the periplasm. 5'-nucleotidase (dCMP) (EC 3.1.3.5, 3.1.3.89), encoded by ECNA114_0459 or ECNA114_4227.
- CMP + H2O → Phosphate + Cytidine in the cytosol. 5'-nucleotidase (CMP) (EC 3.1.3.5, 3.1.3.91), encoded by ECNA114_2782.
- Cytidine + H+ + H2O → Ammonium + Uridine in the cytosol. Cytidine deaminase (EC 3.5.4.5), encoded by ECNA114_2233.
- Cytidine + GTP → CMP + GDP + H+ in the cytosol. Cytidine kinase (GTP) (EC 2.7.1.213, 2.7.1.48), encoded by ECNA114_2164.
- CMP + H2O → Phosphate + Cytidine in the periplasm. 5'-nucleotidase (CMP) (EC 3.1.3.5, 3.1.3.91), encoded by ECNA114_0459 or ECNA114_4227.
- dTMP + H2O → Thymidine + Phosphate in the periplasm. 5'-nucleotidase (dTMP) (EC 3.1.3.35, 3.1.3.5, 3.1.3.89), encoded by ECNA114_0459 or ECNA114_4227.
- H2O + dAMP → Deoxyadenosine + Phosphate in the periplasm. 5'-nucleotidase (dAMP) (EC 3.1.3.5, 3.1.3.89), encoded by ECNA114_0459 or ECNA114_4227.
- H2O + AMP → Phosphate + Adenosine in the cytosol. 5'-nucleotidase (AMP) (EC 3.1.3.5), encoded by ECNA114_2782.
- H2O + Adenosine + H+ → Ammonium + Inosine in the cytosol. Adenosine deaminase (EC 3.5.4.4), encoded by ECNA114_1670.
- Adenosine + ATP → AMP + H+ + ADP in the cytosol. Adenosine kinase (EC 2.7.1.20, 2.7.1.74), encoded by ECNA114_0453.
- H2O + AMP → Adenosine + Phosphate in the periplasm. 5'-nucleotidase (AMP) (EC 3.1.3.5), encoded by ECNA114_0459 or ECNA114_4227.
- H2O + dGMP → Deoxyguanosine + Phosphate in the periplasm. 5'-nucleotidase (dGMP) (EC 3.1.3.5, 3.1.3.89), encoded by ECNA114_0459 or ECNA114_4227.
- H2O + GMP → Phosphate + Guanosine in the periplasm. 5'-nucleotidase (GMP) (EC 3.1.3.5), encoded by ECNA114_0459 or ECNA114_4227.
- H2O + ATP → Phosphate + ADP + H+ in the cytosol. Nucleoside-triphosphatase (ATP) (EC 3.6.1.15, 3.6.1.3, 3.6.1.5), encoded by ECNA114_0589 or ECNA114_4380.
- H2O + GTP → Phosphate + GDP + H+ in the cytosol. Nucleoside-triphosphatase (GTP) (EC 3.6.1.15, 3.6.1.5, 3.6.5.1), encoded by ECNA114_4380.
- H2O + GTP → H+ + GDP + Phosphate in the periplasm. Nucleoside-triphosphatase (GTP) (periplasm) (EC 3.6.1.15, 3.6.1.5, 3.6.5.1), encoded by ECNA114_1060.
- H2O + GTP → GMP + H+ + Diphosphate in the cytosol. Nucleoside triphosphate pyrophosphorylase (gtp) (EC 3.6.1.-, 3.6.1.8, 3.6.1.9), encoded by ECNA114_0092 or ECNA114_2818.
- H2O + ATP → AMP + Diphosphate + H+ in the cytosol. Nucleoside triphosphate pyrophosphorylase (atp) (EC 3.6.1.8, 3.6.1.9), encoded by ECNA114_2818.
- H2O + GTP → Inorganic triphosphate + Guanosine in the cytosol. Nucleoside triphosphate tripolyhydrolase, encoded by ECNA114_0151.
- Reduced thioredoxin + ADP → H2O + dADP + Oxidized thioredoxin in the cytosol. Ribonucleoside-diphosphate reductase (ADP) (EC 1.17.4.1), encoded by ((ECNA114_2327 and ECNA114_2328) and ECNA114_2655) or ((ECNA114_2327 and ECNA114_2328) and ECNA114_3919).
- ATP + dAMP ⇌ ADP + dADP in the cytosol. Deoxyadenylate kinase (EC 2.7.4.11, 2.7.4.13, 2.7.4.3), encoded by ECNA114_0453.
- ATP + dADP ⇌ dATP + ADP in the cytosol. Nucleoside-diphosphate kinase (ATP:dADP) (EC 2.7.4.6), encoded by ECNA114_0453 or ECNA114_2596.
- H2O + dATP + H+ → dITP + Ammonium in the cytosol. DATP amine hydrolysis (spontaneous), spontaneous (no gene).
- H2O + dITP → Phosphate + H+ + dIDP in the cytosol. Nucleoside-triphosphatase (dITP), encoded by ECNA114_4636.
- H2O + dITP → dIMP + H+ + Diphosphate in the cytosol. Nucleoside triphosphate pyrophosphorylase (ditp) (EC 3.6.1.-, 3.6.1.66), encoded by ECNA114_3002.
- H2O + dIMP → Deoxyinosine + Phosphate in the cytosol. 5'-nucleotidase (dIMP), encoded by ECNA114_2381 or ECNA114_2782.
- dATP + H2O → dAMP + H+ + Diphosphate in the cytosol. Nucleoside triphosphate pyrophosphorylase (datp) (EC 3.6.1.19, 3.6.1.9), encoded by ECNA114_2818 or ECNA114_1929.
- H2O + dAMP → Deoxyadenosine + Phosphate in the cytosol. 5'-nucleotidase (dAMP) (EC 3.1.3.5, 3.1.3.89), encoded by ECNA114_2381 or ECNA114_2782.
- H2O + Deoxyadenosine + H+ → Ammonium + Deoxyinosine in the cytosol. Deoxyadenosine deaminase (EC 3.5.4.4), encoded by ECNA114_1670.
- glutaredoxin (reduced) + ADP → H2O + dADP + glutaredoxin (oxidized) in the cytosol. Ribonucleoside-diphosphate reductase (ADP) (glutaredoxin), encoded by (ECNA114_1122 and (ECNA114_2707 and ECNA114_2708)) or (ECNA114_3763 and (ECNA114_2707 and ECNA114_2708)) or (ECNA114_1701 and (ECNA114_2707 and ECNA114_2708)) or (ECNA114_0791 and (ECNA114_2707 and ECNA114_2708)).
- GDP + Reduced thioredoxin → H2O + dGDP + Oxidized thioredoxin in the cytosol. Ribonucleoside-diphosphate reductase (GDP) (EC 1.17.4.1), encoded by ((ECNA114_2327 and ECNA114_2328) and ECNA114_3919) or ((ECNA114_2327 and ECNA114_2328) and ECNA114_2655).
- ATP + dGMP ⇌ dGDP + ADP in the cytosol. Deoxyguanylate kinase (dGMP:ATP) (EC 2.7.4.12, 2.7.4.13, 2.7.4.8), encoded by ECNA114_3792.
- ATP + dGDP ⇌ dGTP + ADP in the cytosol. Nucleoside-diphosphate kinase (ATP:dGDP) (EC 2.7.4.6), encoded by ECNA114_0453 or ECNA114_2596.
- H2O + dGTP → dGMP + H+ + Diphosphate in the cytosol. Nucleoside triphosphate pyrophosphorylase (dgtp) (EC 3.6.1.-, 3.6.1.19, 3.6.1.9), encoded by ECNA114_0092 or ECNA114_2818.
- H2O + dGMP → Phosphate + Deoxyguanosine in the cytosol. 5'-nucleotidase (dGMP) (EC 3.1.3.5, 3.1.3.89), encoded by ECNA114_2381 or ECNA114_2782.
- H2O + dGTP → Inorganic triphosphate + Deoxyguanosine in the cytosol. Nucleoside triphosphate tripolyhydrolase (EC 3.1.5.1), encoded by ECNA114_0151.
- glutaredoxin (reduced) + GDP → H2O + dGDP + glutaredoxin (oxidized) in the cytosol. Ribonucleoside-diphosphate reductase (GDP) (glutaredoxin), encoded by (ECNA114_0791 and (ECNA114_2707 and ECNA114_2708)) or (ECNA114_3763 and (ECNA114_2707 and ECNA114_2708)) or (ECNA114_1122 and (ECNA114_2707 and ECNA114_2708)) or (ECNA114_1701 and (ECNA114_2707 and ECNA114_2708)).
- Reduced thioredoxin + UDP → H2O + Oxidized thioredoxin + dUDP in the cytosol. Ribonucleoside-diphosphate reductase (UDP) (EC 1.17.4.1), encoded by ((ECNA114_2327 and ECNA114_2328) and ECNA114_3919) or ((ECNA114_2327 and ECNA114_2328) and ECNA114_2655).
- UDP + glutaredoxin (reduced) → H2O + glutaredoxin (oxidized) + dUDP in the cytosol. Ribonucleoside-diphosphate reductase (UDP) (glutaredoxin), encoded by (ECNA114_0791 and (ECNA114_2707 and ECNA114_2708)) or (ECNA114_1122 and (ECNA114_2707 and ECNA114_2708)) or (ECNA114_3763 and (ECNA114_2707 and ECNA114_2708)) or (ECNA114_1701 and (ECNA114_2707 and ECNA114_2708)).
- ATP + 2 Flavodoxin reduced + 2 H+ → H2O + dATP + 2 flavodoxin semi oxidized in the cytosol. Ribonucleoside-triphosphate reductase (ATP) (flavodoxin), encoded by (ECNA114_0623 and ECNA114_4063 and ECNA114_4460 and ECNA114_4459) or (ECNA114_2937 and ECNA114_4063 and ECNA114_4460 and ECNA114_4459) or (ECNA114_0623 and ECNA114_4460) or (ECNA114_2937 and ECNA114_4460).
- 2 Flavodoxin reduced + 2 H+ + GTP → H2O + dGTP + 2 flavodoxin semi oxidized in the cytosol. Ribonucleoside-triphosphate reductase (GTP) (flavodoxin), encoded by (ECNA114_0623 and ECNA114_4063 and ECNA114_4460 and ECNA114_4459) or (ECNA114_2937 and ECNA114_4063 and ECNA114_4460 and ECNA114_4459) or (ECNA114_0623 and ECNA114_4460) or (ECNA114_2937 and ECNA114_4460).